Pyruvate metabolism in Escherichia coli 8 0566
Subsystem of AGORA2 Escherichia coli 8 0566, a genome-scale metabolic model of Escherichia coli 8 0566, version 2.01. It holds 32 reactions and 68 genes.

reaction | equation | compartment | EC | gene rule | PMID
3SCITMCOAHL: L-Citramalyl-CoA hydro-lyase | (3S)-citramalyl-CoA(5-) ⇌ H2O + itaconyl-CoA(5-) | cytosol | - | WP_000705120.1 or BE82_RS19845 or BE82_RS03430 | -
AACGLYDH: aldehyde dehydrogenase (aminoacetaldehyde, nad[c]) | Aminoacetaldehyde + H2O + NAD+ ⇌ Glycine + 2 H+ + NADH | cytosol | 1.2.1.3 | WP_000138632.1 or WP_000183980.1 or WP_000153502.1 | -
ACTNR: (R)-Acetoin racemase | (R)-Acetoin ⇌ (S)-Acetoin | cytosol | - | WP_000816280.1 or BE82_RS05010 | -
AKGS: 2-Oxogluterate synthase | CO2 + NADH + Succinyl-CoA → 2-Oxoglutarate + CoA + NAD+ | cytosol | 1.2.4.2, 1.8.1.4, 2.3.1.61 | BE82_RS17925 or BE82_RS17920 | -
ALCD19: alcohol dehydrogenase (glycerol) | D-Glyceraldehyde + H+ + NADH ⇌ Glycerol + NAD+ | cytosol | 1.1.1.1 | WP_001058802.1 or BE82_RS03980 or BE82_RS00690 or BE82_RS15510 or WP_000741518.1 or BE82_RS14485 or WP_001472660.1 | -
LCADi: Lactaldehyde Dehydrogenase | H2O + (S)-lactaldehyde + NAD+ → 2 H+ + L-lactate + NADH | cytosol | 1.2.1.22 | BE82_RS03985 or BE82_RS14575 | -
LACL: S lactate acetaldehyde lyase formate forming | L-lactate → Acetaldehyde + Formate | cytosol | - | BE82_RS00220 | -
ACALD: acetaldehyde dehydrogenase (acetylating) | Acetaldehyde + CoA + NAD+ ⇌ Acetyl-CoA + H+ + NADH | cytosol | 1.2.1.10 | BE82_RS15510 or BE82_RS09680 or WP_000044314.1 | -
ACCOACL: Acetyl-CoA:carbon-dioxide ligase (ADP-forming) | Acetyl-CoA + Carboxybiotin-carboxyl-carrier protein → Holocarboxylase (biotin covalent bound to Lys residue of apoC) + Malonyl-CoA | cytosol | 6.4.1.2 | BE82_RS20425 and BE82_RS10500 | -
POR4: Pyruvate-flavodoxin oxidoreductase (EC 1.2.7.-) | Acetyl-CoA + CO2 + Reduced ferredoxin ⇌ CoA + Oxidized ferredoxin + H+ + Pyruvate | cytosol | 1.2.7.1 | BE82_RS14745 | -
HOHPL: 4-hydroxy-2-oxohexanoate pyruvate-lyase (propanal-forming) | Propanal + Pyruvate ⇌ 4-Hydroxy-2-oxohexanoate | cytosol | - | BE82_RS19690 or WP_001013499.1 | -
LDH_D: D-Lactate Dehydrogenase | D-lactate + NAD+ ⇌ H+ + NADH + Pyruvate | cytosol | 1.1.1.28 | (BE82_RS11480 or WP_000683097.1 or BE82_RS14735 or WP_000097369.1 or BE82_RS21340) or (BE82_RS14735 or BE82_RS21340 or WP_000097369.1 or BE82_RS11480 or WP_000683097.1) | -
PFL: pyruvate formate lyase | CoA + Pyruvate → Acetyl-CoA + Formate | cytosol | 2.3.1.54 | (BE82_RS06320 or BE82_RS02180 or BE82_RS24760 or BE82_RS17460) or (BE82_RS02175 or BE82_RS17455 or BE82_RS17075) | -
PTAr: phosphotransacetylase | Acetyl-CoA + phosphate ⇌ Acetyl phosphate + CoA | cytosol | 2.3.1.8 | BE82_RS10595 or WP_000086722.1 | -
ACKr: acetate kinase | Acetate + ATP ⇌ Acetyl phosphate + ADP | cytosol | 2.7.2.1 | (WP_000095707.1 or BE82_RS06315 or BE82_RS10600) or (WP_001295545.1 or BE82_RS06315) | -
ACYP_2: acylphosphatase (2) | Acetyl phosphate + H2O → Acetate + H+ + phosphate | cytosol | 3.6.1.7 | BE82_RS16750 | -
PPIACPT: Pyrophosphate:acetate phosphotransferase | Acetate + Diphosphate → Acetyl phosphate + phosphate | cytosol | - | BE82_RS18760 or WP_000855388.1 | -
FHL: Formate-hydrogen lyase | Formate + H+ → CO2 + Hydrogen | cytosol | 1.2.1.2, 1.12.1.2 | - | -
POX: pyruvate oxidase | H2O + Pyruvate + Ubiquinone-8 → Acetate + CO2 + Ubiquinol-8 | cytosol | 1.2.2.2 | BE82_RS17225 | -
L_LACD: L-Lactate dehydrogenase, irreversible | 2 Ferricytochrome c + L-lactate → 2 Ferrocytochrome C + 2 H+ + Pyruvate | cytosol | - | BE82_RS21445 or BE82_RS03890 | -
L_LACD2: L-Lactate dehydrogenase (ubiquinone) | L-lactate + Ubiquinone-8 → Pyruvate + Ubiquinol-8 | cytosol | 1.1.2.3 | BE82_RS21445 or BE82_RS03890 | -
L_LACD3: L-Lactate dehydrogenase (menaquinone) | L-lactate + Menaquinone 8 → Menaquinol 8 + Pyruvate | cytosol | 1.1.2.3 | BE82_RS21445 or BE82_RS03890 | -
LCAR2: Lactaldehyde reductase (glycolaldehyde) | glycolaldehyde + H+ + NADH ⇌ 1,2-Ethanediol + NAD+ | cytosol | - | WP_000013588.1 or BE82_RS07850 | -
ME2: Malic Enzyme (NADP) | L-malate + NADP+ → CO2 + NADPH + Pyruvate | cytosol | 1.1.1.40 | WP_000342644.1 or BE82_RS09640 | -
DHAPT: Dihydroxyacetone phosphotransferase | glycerone + Phosphoenolpyruvate → Dihydroxyacetone phosphate + Pyruvate | cytosol | 2.7.1.121 | BE82_RS15720 or BE82_RS15720 or BE82_RS15720 or BE82_RS15715 or BE82_RS15720 or BE82_RS15710 | -
MGSA: Methylglyoxal Synthase | Dihydroxyacetone phosphate → methylglyoxal + phosphate | cytosol | 4.2.3.3 | WP_000424181.1 or BE82_RS16775 | -
LGTHL: Lactoylglutathione Lyase | Reduced glutathione + methylglyoxal → (R)-S-lactoylglutathionate(1-) | cytosol | 4.4.1.5 | WP_001237796.1 or BE82_RS13735 | -
GLYOX: Hydroxyacylglutathione Hydrolase | H2O + (R)-S-lactoylglutathionate(1-) → Reduced glutathione + H+ + D-lactate | cytosol | 3.1.2.6 | WP_001052715.1 or BE82_RS03090 | -
D_LACD: D-Lactate dehydrogenase irreversible | 2 Ferricytochrome c + D-lactate → 2 Ferrocytochrome C + 2 H+ + Pyruvate | cytosol | 1.1.2.4, 1.1.2.5 | BE82_RS21340 or WP_000097369.1 or BE82_RS14735 or WP_000683097.1 or BE82_RS11480 | -
LDH_D2: D-lactate dehydrogenase | D-lactate + Ubiquinone-8 → Pyruvate + Ubiquinol-8 | cytosol | 1.1.2.4 | BE82_RS11480 or WP_000683097.1 or BE82_RS21340 or WP_000097369.1 or BE82_RS14735 | -
PPC: phosphoenolpyruvate carboxylase | CO2 + H2O + Phosphoenolpyruvate → H+ + Oxaloacetate + phosphate | cytosol | 4.1.1.31 | BE82_RS02155 or WP_001005586.1 | -
PPIOAACL: Pyrophosphate:oxaloacetate carboxy-lyase (transphosphorylating) | Oxaloacetate + Diphosphate → CO2 + Phosphoenolpyruvate + phosphate | cytosol | - | WP_000122080.1 or BE82_RS07280 | -